halo_metacycmodel_80 (Halo-GEM): adenosine nucleotides degradation II
Organism: an organism that the file does not name
3 reactions and 3 genes.

1. AMP phosphatase;AMP 5'-nucleotidase;AMP phosphohydrolase;5'-AMP nucleotidase, EC 3.1.3.5
   AMP + H2O → adenosine + phosphate  (system)
   Genes: g2184

2. adenosine deaminase, EC 3.5.4.4
   adenosine + H+ + H2O → ammonium + inosine  (system)
   Genes: g3710

3. inosine phosphorylase, EC 2.4.2.1
   inosine + phosphate ⇌ hypoxanthine + alpha-D-ribose-1-phosphate  (system)
   Genes: g2888
   Evidence: PMID 11337031

Genes: g2888, g2184, g3710